# Metabolic pathways - Vibrio nigripulchritudo (part 7 of 10)
KEGG pathway vni01100
Organism: Vibrio nigripulchritudo (Prokaryotes > Bacteria > other Gammaproteobacteria > Vibrio)
Derived from the reference map by orthology, which does not show that the pathway is active here.

## Further reactions
- Butanoyl-CoA <=> Acetoacetyl-CoA. Butanoyl-CoA + Acetoacetate <=> Butanoic acid + Acetoacetyl-CoA (R01365, EC 2.8.3.9). Catalysed by acetate CoA/acetoacetate CoA-transferase alpha subunit: ctfA (VIBNI_B0464); acetate CoA/acetoacetate CoA-transferase beta subunit: ctfB (VIBNI_B0463).
- Acetoacetyl-CoA <=> Acetoacetate. ATP + Acetoacetate + CoA <=> AMP + Diphosphate + Acetoacetyl-CoA (R01357, EC 6.2.1.16). Catalysed by acetoacetyl-CoA synthetase: VIBNI_A1228, acsA (VIBNI_B1345).
- Acetoacetyl-CoA <=> Acetoacetate. Acetoacetyl-CoA + Acetate <=> Acetoacetate + Acetyl-CoA (R01359, EC 2.8.3.8). Catalysed by acetate CoA/acetoacetate CoA-transferase alpha subunit: ctfA; acetate CoA/acetoacetate CoA-transferase beta subunit: ctfB.
- (S)-3-Hydroxybutanoyl-CoA <=> (R)-3-Hydroxybutanoyl-CoA (R03276, EC 5.1.2.3). Catalysed by 3-hydroxyacyl-CoA dehydrogenase / enoyl-CoA hydratase / 3-hydroxybutyryl-CoA epimerase: fadJ; 3-hydroxyacyl-CoA dehydrogenase / enoyl-CoA hydratase / 3-hydroxybutyryl-CoA epimerase / enoyl-CoA isomerase: fadB.
- (R)-3-Hydroxybutanoyl-CoA <=> Poly-beta-hydroxybutyrate. n (R)-3-Hydroxybutanoyl-CoA <=> Poly-beta-hydroxybutyrate + n CoA (R04254, EC 2.3.1.304). Catalysed by poly[(R)-3-hydroxyalkanoate] polymerase subunit PhaC: phaC (VIBNI_B1304).
- Crotonoyl-CoA <=> Butanoyl-CoA. Butanoyl-CoA + NAD+ <=> Crotonoyl-CoA + NADH + H+ (R01171, EC 1.3.1.44). Catalysed by enoyl-[acyl-carrier protein] reductase / trans-2-enoyl-CoA reductase (NAD+): VIBNI_A1108, VIBNI_B1183.
- 3-Oxopropanoate <=> beta-Alanine. L-Alanine + 3-Oxopropanoate <=> Pyruvate + beta-Alanine (R00907, EC 2.6.1.18). Catalysed by beta-alanine--pyruvate transaminase: VIBNI_A2099.
- Propanoyl-CoA <=> Propanoyl phosphate. Propanoyl-CoA + Orthophosphate <=> Propanoyl phosphate + CoA (R00921, EC 2.3.1.8). Catalysed by phosphate acetyltransferase: pta; phosphate acetyltransferase: pta.
- Propanoyl-CoA <=> 2-Methylacetoacetyl-CoA. Propanoyl-CoA + Acetyl-CoA <=> CoA + 2-Methylacetoacetyl-CoA (R00927, EC 2.3.1.16). Catalysed by acetyl-CoA acyltransferase: fadA, fadI.
- Propanoyl-CoA <=> Enzyme N6-(S-propyldihydrolipoyl)lysine. Propanoyl-CoA + Enzyme N6-(dihydrolipoyl)lysine <=> CoA + Enzyme N6-(S-propyldihydrolipoyl)lysine (R10998, EC 2.3.1.168). Catalysed by 2-oxoisovalerate dehydrogenase E2 component (dihydrolipoyl transacylase): bkdB.
- Fumarate <=> L-Aspartate. L-Aspartate <=> Fumarate + Ammonia (R00490, EC 4.3.1.1). Catalysed by aspartate ammonia-lyase: aspA (VIBNI_A3278).
- L-Glutamate <=> L-Glutamine. L-Glutamine + H2O <=> L-Glutamate + Ammonia (R00256, EC 3.5.1.2, 6.3.5.5). Catalysed by glutaminase: glsA (VIBNI_A0048); carbamoyl-phosphate synthase large subunit: carB; carbamoyl-phosphate synthase small subunit: carA.
- L-Glutamate <=> D-Glutamate (R00260, EC 5.1.1.3). Catalysed by glutamate racemase: murI (VIBNI_A3348).
- 2-Oxoglutarate <=> L-Glutamate. 2 L-Glutamate + NADP+ <=> L-Glutamine + 2-Oxoglutarate + NADPH + H+ (R00114, EC 1.4.1.13). Catalysed by glutamate synthase (NADPH) large chain: gltB, gltA, VIBNI_B0046; glutamate synthase (NADPH) small chain: gltD.
- L-Glutamate <=> (S)-1-Pyrroline-5-carboxylate. (S)-1-Pyrroline-5-carboxylate + NAD+ + 2 H2O <=> L-Glutamate + NADH + H+ (R00707, EC 1.2.1.88). Catalysed by RHH-type transcriptional regulator, proline utilization regulon repressor / proline dehydrogenase / delta 1-pyrroline-5-carboxylate dehydrogenase: putA.
- 2-Oxoglutarate <=> L-Glutamate. L-Glutamate + NAD+ + H2O <=> 2-Oxoglutarate + Ammonia + NADH + H+ (R00243, EC 1.4.1.2). Catalysed by glutamate dehydrogenase: gdhB (VIBNI_A1788).
- (4R)-4-Hydroxy-2-oxoglutarate <=> L-erythro-4-Hydroxyglutamate. L-erythro-4-Hydroxyglutamate + 2-Oxoglutarate <=> (4R)-4-Hydroxy-2-oxoglutarate + L-Glutamate (R05052, EC 2.6.1.1). Catalysed by aspartate aminotransferase: tyrB.
- L-erythro-4-Hydroxyglutamate <=> L-1-Pyrroline-3-hydroxy-5-carboxylate. L-1-Pyrroline-3-hydroxy-5-carboxylate + NAD+ + 2 H2O <=> L-erythro-4-Hydroxyglutamate + NADH + H+ (R04444, EC 1.2.1.88). Catalysed by RHH-type transcriptional regulator, proline utilization regulon repressor / proline dehydrogenase / delta 1-pyrroline-5-carboxylate dehydrogenase: putA.
- L-erythro-4-Hydroxyglutamate <=> L-1-Pyrroline-3-hydroxy-5-carboxylate. L-1-Pyrroline-3-hydroxy-5-carboxylate + NADP+ + 2 H2O <=> L-erythro-4-Hydroxyglutamate + NADPH + H+ (R04445, EC 1.2.1.88). Catalysed by RHH-type transcriptional regulator, proline utilization regulon repressor / proline dehydrogenase / delta 1-pyrroline-5-carboxylate dehydrogenase: putA.
- L-erythro-4-Hydroxyglutamate <=> L-4-Hydroxyglutamate semialdehyde. L-erythro-4-Hydroxyglutamate + NADH + H+ <=> L-4-Hydroxyglutamate semialdehyde + NAD+ + H2O (R05051, EC 1.2.1.88). Catalysed by RHH-type transcriptional regulator, proline utilization regulon repressor / proline dehydrogenase / delta 1-pyrroline-5-carboxylate dehydrogenase: putA.
- L-Serine + Glyoxylate <=> Glycine + Hydroxypyruvate. L-Serine + Pyruvate <=> Hydroxypyruvate + L-Alanine (R00585, EC 2.6.1.51). Catalysed by alanine-glyoxylate transaminase / serine-glyoxylate transaminase / serine-pyruvate transaminase: VIBNI_A3034.
- Glycolaldehyde <=> Glycolate. Glycolaldehyde + NAD+ + H2O <=> Glycolate + NADH + H+ (R01333, EC 1.2.1.21). Catalysed by lactaldehyde dehydrogenase / glycolaldehyde dehydrogenase: aldA (VIBNI_B2048).
- Pyridoxine <=> Pyridoxine phosphate. Pyridoxine + Orthophosphate <=> Pyridoxine phosphate + H2O (R01911, EC 3.1.3.74). Catalysed by sugar-phosphatase / pyridoxal phosphatase: VIBNI_A3758.
- Glycine <=> L-2-Amino-3-oxobutanoic acid. Acetyl-CoA + Glycine <=> CoA + L-2-Amino-3-oxobutanoic acid (R00371, EC 2.3.1.29). Catalysed by glycine C-acetyltransferase: kbl (VIBNI_B1269).
- Glycine <=> L-Threonine. L-Threonine <=> Glycine + Acetaldehyde (R00751, EC 4.1.2.48). Catalysed by threonine aldolase: ltaE (VIBNI_B0913).
- L-Threonine <=> L-2-Amino-3-oxobutanoic acid. L-Threonine + NAD+ <=> L-2-Amino-3-oxobutanoic acid + NADH + H+ (R01465, EC 1.1.1.103). Catalysed by threonine 3-dehydrogenase: tdh (VIBNI_B1268).
- L-Aspartate <=> D-Aspartate (R00491, EC 5.1.1.13). Catalysed by aspartate racemase: VIBNI_B0123, VIBNI_B1414.
- Pyruvate <=> (S)-Lactate. (S)-Lactate + 2 Ferricytochrome c <=> Pyruvate + 2 Ferrocytochrome c + 2 H+ (R00196, EC 1.1.2.3). Catalysed by L-lactate dehydrogenase (cytochrome): lldD (VIBNI_B0798).
- Acetate <=> Acetyl adenylate. ATP + Acetate <=> Diphosphate + Acetyl adenylate (R00316, EC 6.2.1.1). Catalysed by acetyl-CoA synthetase: acs.
- Acetyl adenylate <=> Acetyl-CoA. Acetyl adenylate + CoA <=> AMP + Acetyl-CoA (R00236, EC 6.2.1.1). Catalysed by acetyl-CoA synthetase: acs.
- Acetaldehyde <=> Acetate. Acetaldehyde + NAD+ + H2O <=> Acetate + NADH + H+ (R00710, EC 1.2.1.3). Catalysed by aldehyde dehydrogenase (NAD+): VIBNI_A0852, VIBNI_A0960, cddD.
- Acetaldehyde <=> Acetate. Acetaldehyde + NADP+ + H2O <=> Acetate + NADPH + H+ (R00711, EC 1.2.1.-). Catalysed by aldehyde dehydrogenase: aldA (VIBNI_A1321).
- Methylphosphonate <=> alpha-D-Ribose 1-methylphosphonate 5-triphosphate. ATP + Methylphosphonate <=> alpha-D-Ribose 1-methylphosphonate 5-triphosphate + Adenine (R10185, EC 2.7.8.37). Catalysed by alpha-D-ribose 1-methylphosphonate 5-triphosphate synthase subunit PhnL: phnL (VIBNI_A0020); alpha-D-ribose 1-methylphosphonate 5-triphosphate synthase subunit PhnI: phnI (VIBNI_A0023); alpha-D-ribose 1-methylphosphonate 5-triphosphate synthase subunit PhnH: VIBNI_A0024; alpha-D-ribose 1-methylphosphonate 5-triphosphate synthase subunit PhnG: phnG (VIBNI_A0025).
- alpha-D-Ribose 1-methylphosphonate 5-triphosphate <=> alpha-D-Ribose 1-methylphosphonate 5-phosphate. alpha-D-Ribose 1-methylphosphonate 5-triphosphate + H2O <=> alpha-D-Ribose 1-methylphosphonate 5-phosphate + Diphosphate (R10186, EC 3.6.1.63). Catalysed by alpha-D-ribose 1-methylphosphonate 5-triphosphate diphosphatase: phnM (VIBNI_A0019).
- alpha-D-Ribose 1-methylphosphonate 5-phosphate <=> alpha-D-Ribose 1,2-cyclic phosphate 5-phosphate. alpha-D-Ribose 1-methylphosphonate 5-phosphate + S-Adenosyl-L-methionine + Reduced acceptor <=> alpha-D-Ribose 1,2-cyclic phosphate 5-phosphate + Methane + L-Methionine + 5'-Deoxyadenosine + Acceptor (R10204, EC 4.7.1.1). Catalysed by alpha-D-ribose 1-methylphosphonate 5-phosphate C-P lyase: phnJ (VIBNI_A0022).
- alpha-D-Ribose 1,2-cyclic phosphate 5-phosphate <=> D-Ribose 1,5-bisphosphate. alpha-D-Ribose 1,2-cyclic phosphate 5-phosphate + H2O <=> D-Ribose 1,5-bisphosphate (R10205, EC 3.1.4.55). Catalysed by phosphoribosyl 1,2-cyclic phosphate phosphodiesterase: phnP (VIBNI_A0017).
- D-Ribose 1,5-bisphosphate <=> 5-Phospho-alpha-D-ribose 1-diphosphate. D-Ribose 1,5-bisphosphate + ATP <=> 5-Phospho-alpha-D-ribose 1-diphosphate + ADP (R06836, EC 2.7.4.23). Catalysed by ribose 1,5-bisphosphokinase: phnN (VIBNI_A0018).
- (S)-Lactate <=> Lactoyl-CoA. Lactoyl-CoA + Propanoate <=> (S)-Lactate + Propanoyl-CoA (R01449, EC 2.8.3.1). Catalysed by propionate CoA-transferase: VIBNI_B0422.
- Methylglyoxal <=> Pyruvate. Methylglyoxal + NAD+ + H2O <=> Pyruvate + NADH + H+ (R00203, EC 1.2.1.22). Catalysed by lactaldehyde dehydrogenase / glycolaldehyde dehydrogenase: aldA.
- Acetyl phosphate <=> Acetate. Acetyl phosphate + H2O <=> Acetate + Orthophosphate (R00317, EC 3.6.1.7). Catalysed by acylphosphatase: yccX (VIBNI_A1812).
- Pyruvate <=> Acetyl-CoA. Pyruvate + CoA + NAD+ <=> Acetyl-CoA + CO2 + NADH + H+ (R00209, EC 1.2.1.104). Catalysed by pyruvate dehydrogenase E1 component: aceE (VIBNI_A0181); dihydrolipoyl dehydrogenase: lpd, VIBNI_A3589; pyruvate dehydrogenase E2 component (dihydrolipoyllysine-residue acetyltransferase): aceF (VIBNI_A0182), VIBNI_A0480, acoC (VIBNI_A0879).
- Pyruvate <=> Acetyl-CoA. Acetyl-CoA + Formate <=> CoA + Pyruvate (R00212, EC 2.3.1.54). Catalysed by formate C-acetyltransferase: pflB (VIBNI_A1095).
- Pyruvate <=> (R)-Lactate. (R)-Lactate + NAD+ <=> Pyruvate + NADH + H+ (R00704, EC 1.1.1.28). Catalysed by D-lactate dehydrogenase (quinone): dld (VIBNI_A1880); D-lactate dehydrogenase: ldhA (VIBNI_B1236).
- Pyruvate <=> L-Cysteine. L-Cysteine + H2O <=> Hydrogen sulfide + Pyruvate + Ammonia (R00782, EC 4.4.1.13, 4.4.1.28). Catalysed by cysteine-S-conjugate beta-lyase: metC; cysteine-S-conjugate beta-lyase: VIBNI_A0539; L-cysteine desulfidase: VIBNI_A0935.
- L-Cystine <=> Thiocysteine. L-Cystine + H2O <=> Pyruvate + Ammonia + Thiocysteine (R02408, EC 4.4.1.13). Catalysed by cysteine-S-conjugate beta-lyase: metC; cysteine-S-conjugate beta-lyase: VIBNI_A0539.
- L-Cysteate <=> 3-Sulfopyruvate. L-Cysteate + 2-Oxoglutarate <=> 3-Sulfopyruvate + L-Glutamate (R02433, EC 2.6.1.1). Catalysed by aspartate aminotransferase: tyrB.
- D-Alanine <=> D-Alanyl-D-alanine. ATP + 2 D-Alanine <=> ADP + Orthophosphate + D-Alanyl-D-alanine (R01150, EC 6.3.2.4). Catalysed by D-alanine-D-alanine ligase: VIBNI_B1133.
- D-Alanine <=> O-D-Alanyl-poly(ribitol phosphate). ATP + D-Alanine + Poly(ribitol phosphate) <=> AMP + Diphosphate + O-D-Alanyl-poly(ribitol phosphate) (R02718, EC 6.1.1.13). Catalysed by D-alanine--poly(phosphoribitol) ligase subunit 1: VIBNI_A3719.
- Pyruvate <=> Mercaptopyruvate. Mercaptopyruvate + Thioredoxin <=> Hydrogen sulfide + Pyruvate + Thioredoxin disulfide (R03105, EC 2.8.1.2). Catalysed by thiosulfate/3-mercaptopyruvate sulfurtransferase: VIBNI_B1020.
- L-Cysteine <=> D-Cysteine (R00903, EC 5.1.1.10). Catalysed by amino-acid racemase: VIBNI_B1517; amino-acid racemase: VIBNI_A2139.
- 3-Sulfinylpyruvate <=> 3-Sulfino-L-alanine. 3-Sulfino-L-alanine + 2-Oxoglutarate <=> 3-Sulfinylpyruvate + L-Glutamate (R02619, EC 2.6.1.1). Catalysed by aspartate aminotransferase: tyrB.
- L-Cysteine + [Enzyme]-cysteine <=> [Enzyme]-S-sulfanylcysteine. [Enzyme]-cysteine + L-Cysteine <=> [Enzyme]-S-sulfanylcysteine + L-Alanine (R07460, EC 2.8.1.7). Catalysed by cysteine desulfurase: NFS1 (VIBNI_A2237), iscS (VIBNI_A2787).
- 3-Sulfino-L-alanine <=> Hypotaurine. 3-Sulfino-L-alanine <=> Hypotaurine + CO2 (R02466, EC 4.1.1.15). Catalysed by glutamate decarboxylase: VIBNI_A2557.
- Taurine <=> L-Cysteate. L-Cysteate <=> Taurine + CO2 (R01682, EC 4.1.1.15). Catalysed by glutamate decarboxylase: VIBNI_A2557.
- Sulfoacetaldehyde <=> Acetyl phosphate. Sulfoacetaldehyde + Orthophosphate <=> Acetyl phosphate + Sulfite (R05651, EC 2.3.3.15). Catalysed by sulfoacetaldehyde acetyltransferase: xsc (VIBNI_B1899).
- Taurine <=> Sulfoacetaldehyde. Taurine + H2O + 2 Ferricytochrome c <=> Sulfoacetaldehyde + Ammonia + 2 Ferrocytochrome c + 2 H+ (R01685, EC 1.4.2.-). Catalysed by taurine dehydrogenase small subunit: VIBNI_B1900; taurine dehydrogenase large subunit: VIBNI_B1901.
- Pyruvate <=> (R)-Lactate. (R)-Lactate + Quinone <=> Pyruvate + Hydroquinone (R11591, EC 1.1.5.12). Catalysed by D-lactate dehydrogenase (quinone): dld.
- Mercaptopyruvate <=> L-Cysteine. L-Cysteine + 2-Oxoglutarate <=> Mercaptopyruvate + Glutamate (R00896, EC 2.6.1.1). Catalysed by aspartate aminotransferase: tyrB.
- Methylglyoxal <=> Hydroxyacetone. Methylglyoxal + NADPH + H+ <=> Hydroxyacetone + NADP+ (R02528, EC 1.1.1.-). Catalysed by NADP-dependent alcohol dehydrogenase: yqhD (VIBNI_B1991).
- Methylglyoxal <=> Hydroxyacetone. Methylglyoxal + NADH + H+ <=> Hydroxyacetone + NAD+ (R10718, EC 1.1.1.-). Catalysed by methylglyoxal reductase: yhdN (VIBNI_B2106).
- Phosphoenolpyruvate <=> Pyruvate. Nucleoside triphosphate + Pyruvate <=> NDP + Phosphoenolpyruvate (R02320, EC 2.7.1.40). Catalysed by pyruvate kinase: pykA, pykF.
- Oxaloacetate <=> L-Aspartate. L-Aspartate + H2O + Oxygen <=> Oxaloacetate + Ammonia + Hydrogen peroxide (R00357, EC 1.4.3.16). Catalysed by L-aspartate oxidase: nadB.
- Oxaloacetate <=> Pyruvate. Oxaloacetate + 2 Sodium cation <=> Pyruvate + CO2 + 2 Sodium cation (R12212, EC 7.2.4.2). Catalysed by oxaloacetate decarboxylase (Na+ extruding) subunit alpha: oadA (VIBNI_A0153); carboxybiotin decarboxylase: oadB2 (VIBNI_A0154).
- Glyoxylate <=> Glycolate. Glycolate + NAD+ <=> Glyoxylate + NADH + H+ (R00717, EC 1.1.1.29). Catalysed by glycerate dehydrogenase: hprA.
- 2-Oxoglutarate <=> Succinyl-CoA. 2-Oxoglutarate + CoA + NAD+ <=> Succinyl-CoA + CO2 + NADH + H+ (R08549, EC 1.2.1.105). Catalysed by 2-oxoglutarate dehydrogenase E1 component: sucA; dihydrolipoyl dehydrogenase: lpd, VIBNI_A3589; 2-oxoglutarate dehydrogenase E2 component (dihydrolipoamide succinyltransferase): sucB.
- D-Glutamate <=> D-Glutamine. D-Glutamine + H2O <=> D-Glutamate + Ammonia (R01579, EC 3.5.1.2). Catalysed by glutaminase: glsA.
- L-Glutamine <=> D-Glutamine (R00579, EC 5.1.1.10). Catalysed by amino-acid racemase: VIBNI_B1517; amino-acid racemase: VIBNI_A2139.
- Succinate semialdehyde <=> 2,4-Dihydroxyhept-2-enedioate. Succinate semialdehyde + Pyruvate <=> 2,4-Dihydroxyhept-2-enedioate (R01647, EC 4.1.2.52). Catalysed by 4-hydroxy-2-oxoheptanedioate aldolase: VIBNI_B1953.
- 2-Methylprop-2-enoyl-CoA <=> (S)-3-Hydroxyisobutyryl-CoA. 2-Methylprop-2-enoyl-CoA + H2O <=> (S)-3-Hydroxyisobutyryl-CoA (R04224, EC 4.2.1.17). Catalysed by 3-hydroxyacyl-CoA dehydrogenase / enoyl-CoA hydratase / 3-hydroxybutyryl-CoA epimerase: fadJ; 3-hydroxyacyl-CoA dehydrogenase / enoyl-CoA hydratase / 3-hydroxybutyryl-CoA epimerase / enoyl-CoA isomerase: fadB.
- (S)-3-Hydroxyisobutyrate <=> (S)-Methylmalonate semialdehyde. (S)-3-Hydroxyisobutyrate + NAD+ <=> (S)-Methylmalonate semialdehyde + NADH + H+ (R05066, EC 1.1.1.31). Catalysed by 3-hydroxyisobutyrate dehydrogenase: VIBNI_A0851, mmsB (VIBNI_A0945).
- (S)-Methylmalonate semialdehyde <=> Propanoyl-CoA. (S)-Methylmalonate semialdehyde + CoA + NAD+ <=> Propanoyl-CoA + CO2 + NADH + H+ (R00935, EC 1.2.1.27). Catalysed by malonate-semialdehyde dehydrogenase (acetylating) / methylmalonate-semialdehyde dehydrogenase: mmsA.
- (S)-Methylmalonate semialdehyde <=> Methylmalonate. (S)-Methylmalonate semialdehyde + NAD+ + H2O <=> Methylmalonate + NADH + H+ (R03869, EC 1.2.1.3). Catalysed by aldehyde dehydrogenase (NAD+): VIBNI_A0852, VIBNI_A0960, cddD.
- (S)-Methylmalonate semialdehyde <=> L-3-Aminoisobutanoate. L-Alanine + (S)-Methylmalonate semialdehyde <=> Pyruvate + L-3-Aminoisobutanoate (R04187, EC 2.6.1.18). Catalysed by beta-alanine--pyruvate transaminase: VIBNI_A2099.
- 2-Methylpropanoyl-CoA <=> [Dihydrolipoyllysine-residue (2-methylpropanoyl)transferase] S-(2-methylpropanoyl)dihydrolipoyllysine. 2-Methylpropanoyl-CoA + Enzyme N6-(dihydrolipoyl)lysine <=> CoA + [Dihydrolipoyllysine-residue (2-methylpropanoyl)transferase] S-(2-methylpropanoyl)dihydrolipoyllysine (R02662, EC 2.3.1.168). Catalysed by 2-oxoisovalerate dehydrogenase E2 component (dihydrolipoyl transacylase): bkdB.
- D-Phenylalanine <=> Phenylpyruvate. D-Phenylalanine + H2O + Quinone <=> Phenylpyruvate + Ammonia + Hydroquinone (R01374, EC 1.4.5.1). Catalysed by D-amino-acid dehydrogenase: dadA (VIBNI_A2764), VIBNI_B0831.
- Phenylpyruvate <=> 2-Hydroxyphenylacetate. Phenylpyruvate + Oxygen <=> 2-Hydroxyphenylacetate + CO2 (R01372, EC 1.13.11.27). Catalysed by 4-hydroxyphenylpyruvate dioxygenase: hpd.
- L-Phenylalanine <=> N-Acetyl-L-phenylalanine. Acetyl-CoA + L-Phenylalanine <=> CoA + N-Acetyl-L-phenylalanine (R00693, EC 2.3.1.53). Catalysed by L-phenylalanine/L-methionine N-acetyltransferase: VIBNI_B0633.
- L-Phenylalanine <=> L-Tyrosine. Tetrahydrobiopterin + L-Phenylalanine + Oxygen <=> Dihydrobiopterin + L-Tyrosine + H2O (R01795, EC 1.14.16.1). Catalysed by phenylalanine-4-hydroxylase: phhA (VIBNI_B1215).
- 4-Hydroxyphenylacetate <=> 3,4-Dihydroxyphenylacetate. 4-Hydroxyphenylacetate + Oxygen + NADH + H+ <=> 3,4-Dihydroxyphenylacetate + NAD+ + H2O (R02698, EC 1.14.14.9). Catalysed by flavin reductase (NADH): hpaC; 4-hydroxyphenylacetate 3-monooxygenase: C2-hpah (VIBNI_B1950).
- Mandelonitrile <=> Prunasin. Prunasin + H2O <=> Mandelonitrile + D-Glucose (R02558, EC 3.2.1.21). Catalysed by beta-glucosidase: bglB (VIBNI_B1736).
- Prunasin <=> Amygdalin. Prunasin + D-Glucose <=> Amygdalin + H2O (R02985, EC 3.2.1.21). Catalysed by beta-glucosidase: bglB.
- Quercetin <=> Isoquercitrin. Isoquercitrin + H2O <=> Quercetin + beta-D-Glucose (R13065, EC 3.2.1.21). Catalysed by beta-glucosidase: bglB.
- Itaconate <=> Itaconyl-CoA. ATP + Itaconate + CoA <=> ADP + Orthophosphate + Itaconyl-CoA (R02404, EC 6.2.1.5). Catalysed by succinyl-CoA synthetase alpha subunit: sucD; succinyl-CoA synthetase beta subunit: sucC.
- Glycerone phosphate <=> Methylglyoxal. Glycerone phosphate <=> Methylglyoxal + Orthophosphate (R01016, EC 4.2.3.3). Catalysed by methylglyoxal synthase: mgsA (VIBNI_B1246).
- 2-Deoxy-5-keto-D-gluconic acid 6-phosphate <=> 2-Deoxy-5-keto-D-gluconic acid. 2-Deoxy-5-keto-D-gluconic acid + ATP <=> 2-Deoxy-5-keto-D-gluconic acid 6-phosphate + ADP (R05661, EC 2.7.1.92). Catalysed by 5-dehydro-2-deoxygluconokinase: VIBNI_A2143, VIBNI_A2160.
- D-Ribulose 5-phosphate <=> D-Ribulose. ATP + D-Ribulose <=> ADP + D-Ribulose 5-phosphate (R01526, EC 2.7.1.47). Catalysed by D-ribulokinase: rbtK (VIBNI_B1753).
- GTP <=> GMP. GTP + H2O <=> GMP + Diphosphate (R00426, EC 3.6.1.9). Catalysed by nucleoside triphosphate diphosphatase: mazG.
- GTP <=> Guanosine 3'-diphosphate 5'-triphosphate. ATP + GTP <=> AMP + Guanosine 3'-diphosphate 5'-triphosphate (R00429, EC 2.7.6.5). Catalysed by GTP pyrophosphokinase: relA (VIBNI_A0126); GTP diphosphokinase / guanosine-3',5'-bis(diphosphate) 3'-diphosphatase: spoT (VIBNI_A3712).
- Guanosine 3'-diphosphate 5'-triphosphate <=> Guanosine 3',5'-bis(diphosphate). Guanosine 3'-diphosphate 5'-triphosphate + H2O <=> Guanosine 3',5'-bis(diphosphate) + Orthophosphate (R03409, EC 3.6.1.11, 3.6.1.40). Catalysed by exopolyphosphatase / guanosine-5'-triphosphate,3'-diphosphate pyrophosphatase: ppx (VIBNI_A0408), gpp (VIBNI_A3788).
- Guanosine 3',5'-bis(diphosphate) <=> GDP. Guanosine 3',5'-bis(diphosphate) + H2O <=> GDP + Diphosphate (R00336, EC 3.1.7.2). Catalysed by GTP diphosphokinase / guanosine-3',5'-bis(diphosphate) 3'-diphosphatase: spoT.
- GDP <=> GTP. GTP + Pyruvate <=> GDP + Phosphoenolpyruvate (R00430, EC 2.7.1.40). Catalysed by pyruvate kinase: pykA, pykF.
- GTP <=> 3',5'-Cyclic GMP. GTP <=> 3',5'-Cyclic GMP + Diphosphate (R00434, EC 4.6.1.1). Catalysed by adenylate cyclase, class 1: cyaA (VIBNI_A3770); adenylate cyclase, class 2: cyaB (VIBNI_B0142).
- GMP <=> Guanosine. ATP + Guanosine <=> ADP + GMP (R01228, EC 2.7.1.73). Catalysed by inosine kinase: gsk (VIBNI_A1044), gsk (VIBNI_B0901).
- Guanine <=> GMP. GMP + Diphosphate <=> Guanine + 5-Phospho-alpha-D-ribose 1-diphosphate (R01229, EC 2.4.2.22, 2.4.2.8). Catalysed by hypoxanthine phosphoribosyltransferase: hpt (VIBNI_A0185); xanthine phosphoribosyltransferase: gpt (VIBNI_A0647).
- Xanthine <=> Xanthosine 5'-phosphate. Xanthosine 5'-phosphate + Diphosphate <=> Xanthine + 5-Phospho-alpha-D-ribose 1-diphosphate (R02142, EC 2.4.2.22, 2.4.2.8). Catalysed by hypoxanthine phosphoribosyltransferase: hpt; xanthine phosphoribosyltransferase: gpt.
- Xanthosine 5'-phosphate <=> Xanthosine. Xanthosine 5'-phosphate + H2O <=> Xanthosine + Orthophosphate (R02719, EC 3.1.3.5). Catalysed by 5'-nucleotidase: VIBNI_B1186; 5'/3'-nucleotidase: surE; 5'-nucleotidase / UDP-sugar diphosphatase: VIBNI_B0864.
- Xanthosine <=> Xanthine. Xanthosine + Orthophosphate <=> Xanthine + alpha-D-Ribose 1-phosphate (R02297, EC 2.4.2.1). Catalysed by purine-nucleoside phosphorylase: deoD; purine/pyrimidine-nucleoside phosphorylase: VIBNI_B1549.
- dGTP <=> dGMP. dGTP + H2O <=> dGMP + Diphosphate (R01855, EC 3.6.1.-). Catalysed by XTP/dITP diphosphohydrolase: rdgB (VIBNI_A0050).
- dGTP <=> Deoxyguanosine. dGTP + H2O <=> Deoxyguanosine + Triphosphate (R01856, EC 3.1.5.1). Catalysed by dGTPase: dgt (VIBNI_A0616), VIBNI_A2418.
- Deoxyguanosine <=> dGMP. dGMP + H2O <=> Deoxyguanosine + Orthophosphate (R01968, EC 3.1.3.5, 3.1.3.89). Catalysed by 5'-nucleotidase: VIBNI_B1186; 5'/3'-nucleotidase: surE; 5'-deoxynucleotidase: yfbR (VIBNI_A2417); 5'-nucleotidase / UDP-sugar diphosphatase: VIBNI_B0864.
- Deoxyguanosine <=> Guanine. Deoxyguanosine + Orthophosphate <=> Guanine + 2-Deoxy-D-ribose 1-phosphate (R01969, EC 2.4.2.1). Catalysed by purine-nucleoside phosphorylase: deoD.
- GTP <=> dGTP. GTP + Formate <=> dGTP + CO2 + H2O (R11633, EC 1.1.98.6). Catalysed by ribonucleoside-triphosphate reductase (formate): nrdD (VIBNI_B1170).
- Dihydrofolate <=> Folate. Dihydrofolate + NAD+ <=> Folate + NADH + H+ (R02235, EC 1.5.1.3). Catalysed by dihydrofolate reductase: folA.
- Folate <=> Tetrahydrofolate. Tetrahydrofolate + 2 NAD+ <=> Folate + 2 NADH + 2 H+ (R00937, EC 1.5.1.3). Catalysed by dihydrofolate reductase: folA.
- Tetrahydrofolate <=> 10-Formyltetrahydrofolate. 10-Formyltetrahydrofolate + H2O <=> Formate + Tetrahydrofolate (R00944, EC 3.5.1.10). Catalysed by formyltetrahydrofolate deformylase: purU (VIBNI_A2534).
- Folinic acid <=> 5,10-Methenyltetrahydrofolate. ATP + Folinic acid + H+ <=> ADP + Orthophosphate + 5,10-Methenyltetrahydrofolate (R02301, EC 6.3.3.2). Catalysed by 5-formyltetrahydrofolate cyclo-ligase: VIBNI_A0094.
- Tetrahydrofolate <=> 10-Formyltetrahydrofolate. L-Methionyl-tRNA + 10-Formyltetrahydrofolate <=> Tetrahydrofolate + N-Formylmethionyl-tRNA (R03940, EC 2.1.2.9). Catalysed by methionyl-tRNA formyltransferase: fmt (VIBNI_A3837).
- Tetrahydrofolate <=> 5,10-Methenyltetrahydrofolate. 5'-Phosphoribosylglycinamide + 5,10-Methenyltetrahydrofolate + H2O <=> 5'-Phosphoribosyl-N-formylglycinamide + Tetrahydrofolate (R04326, EC 2.1.2.2). Catalysed by phosphoribosylglycinamide formyltransferase 1: purN.
- Folate <=> Tetrahydrofolate. Tetrahydrofolate + 2 NADP+ <=> Folate + 2 NADPH + 2 H+ (R00940, EC 1.5.1.3). Catalysed by dihydrofolate reductase: folA.
- Dihydrofolate <=> Folate. Dihydrofolate + NADP+ <=> Folate + NADPH + H+ (R02236, EC 1.5.1.3). Catalysed by dihydrofolate reductase: folA.
- L-Methionine <=> Methanethiol. O-Acetyl-L-homoserine + Methanethiol <=> L-Methionine + Acetate (R00651, EC 2.5.1.49). Catalysed by O-acetylhomoserine (thiol)-lyase: cysD (VIBNI_A3151).
- Thiosulfate <=> Sulfite. Thiosulfate + Cyanide ion <=> Sulfite + Thiocyanate (R01931, EC 2.8.1.1). Catalysed by thiosulfate/3-mercaptopyruvate sulfurtransferase: VIBNI_B1020; thiosulfate sulfurtransferase: glpE (VIBNI_A3734).
- P1,P4-Bis(5'-adenosyl)tetraphosphate <=> ADP. P1,P4-Bis(5'-adenosyl)tetraphosphate + H2O <=> 2 ADP (R00125, EC 3.6.1.41). Catalysed by bis(5'-nucleosyl)-tetraphosphatase (symmetrical): apaH (VIBNI_A2920).
- AMP <=> Adenine. AMP + H2O <=> Adenine + D-Ribose 5-phosphate (R00182, EC 3.2.2.4). Catalysed by pyrimidine/purine-5'-nucleotide nucleosidase: VIBNI_A2521.
- Adenosine <=> Adenine. Adenosine + Orthophosphate <=> Adenine + alpha-D-Ribose 1-phosphate (R01561, EC 2.4.2.1). Catalysed by purine-nucleoside phosphorylase: deoD; purine-nucleoside/S-methyl-5'-thioadenosine phosphorylase / adenosine deaminase: VIBNI_A0387; purine/pyrimidine-nucleoside phosphorylase: VIBNI_B1549.
- AMP <=> Adenine. AMP + Diphosphate <=> Adenine + 5-Phospho-alpha-D-ribose 1-diphosphate (R00190, EC 2.4.2.7). Catalysed by adenine phosphoribosyltransferase: apt (VIBNI_A0814).
- ATP <=> AMP. ATP + H2O <=> AMP + Diphosphate (R00087, EC 3.6.1.9). Catalysed by nucleoside triphosphate diphosphatase: mazG.
- ATP <=> 3',5'-Cyclic AMP. ATP <=> 3',5'-Cyclic AMP + Diphosphate (R00089, EC 4.6.1.1). Catalysed by adenylate cyclase, class 1: cyaA; adenylate cyclase, class 2: cyaB.
- 3',5'-Cyclic AMP <=> AMP. 3',5'-Cyclic AMP + H2O <=> AMP (R00191, EC 3.1.4.53). Catalysed by 3',5'-cyclic-AMP phosphodiesterase: cpdA (VIBNI_A0199), VIBNI_B0581.
- dATP <=> dADP. dATP + Pyruvate <=> dADP + Phosphoenolpyruvate (R01138, EC 2.7.1.40). Catalysed by pyruvate kinase: pykA, pykF.
- dADP <=> dAMP. ATP + dAMP <=> ADP + dADP (R01547, EC 2.7.4.3). Catalysed by adenylate kinase: adk.
- dAMP <=> Deoxyadenosine. dAMP + H2O <=> Deoxyadenosine + Orthophosphate (R02088, EC 3.1.3.5, 3.1.3.89). Catalysed by 5'-nucleotidase: VIBNI_B1186; 5'/3'-nucleotidase: surE; 5'-deoxynucleotidase: yfbR; 5'-nucleotidase / UDP-sugar diphosphatase: VIBNI_B0864.
- Deoxyadenosine <=> Deoxyinosine. Deoxyadenosine + H2O <=> Deoxyinosine + Ammonia (R02556, EC 3.5.4.4). Catalysed by adenosine deaminase: add.
- Deoxyadenosine <=> Adenine. Deoxyadenosine + Orthophosphate <=> Adenine + 2-Deoxy-D-ribose 1-phosphate (R02557, EC 2.4.2.1). Catalysed by purine-nucleoside phosphorylase: deoD.
- ATP <=> dATP. ATP + Formate <=> dATP + CO2 + H2O (R11634, EC 1.1.98.6). Catalysed by ribonucleoside-triphosphate reductase (formate): nrdD.
- L-Methionine <=> L-Methionine S-oxide. L-Methionine + Thioredoxin disulfide + H2O <=> L-Methionine S-oxide + Thioredoxin (R02025, EC 1.8.4.14). Catalysed by L-methionine (R)-S-oxide reductase: VIBNI_A1794.
- Cob(I)yrinate a,c diamide <=> Adenosyl cobyrinate a,c diamide. Cob(I)yrinate a,c diamide + ATP <=> Adenosyl cobyrinate a,c diamide + Triphosphate (R05220, EC 2.5.1.17). Catalysed by cob(I)alamin adenosyltransferase: btuR.
- 1-(5'-Phosphoribosyl)-5-amino-4-imidazolecarboxamide <=> 5-Amino-4-imidazolecarboxyamide. 1-(5'-Phosphoribosyl)-5-amino-4-imidazolecarboxamide + Diphosphate <=> 5-Amino-4-imidazolecarboxyamide + 5-Phospho-alpha-D-ribose 1-diphosphate (R04378, EC 2.4.2.7). Catalysed by adenine phosphoribosyltransferase: apt.
- IMP <=> Inosine. ATP + Inosine <=> ADP + IMP (R01131, EC 2.7.1.73). Catalysed by inosine kinase: gsk.
- Hypoxanthine <=> Adenine. Adenine + H2O <=> Hypoxanthine + Ammonia (R01244, EC 3.5.4.2). Catalysed by adenine deaminase: AAH1 (VIBNI_B1646).
